A KEGG organism pathway
Organism: Nocardia farcinica NCTC11134 (Prokaryotes > Bacteria > Actinomycetota > Nocardia)
Derived from the reference map by orthology, which does not show that the pathway is active here.
Only part of this genome's gene assignments is listed here.

Reaction sequence 1:
Step 1: L-Glutamate => N-Acetyl-L-glutamate. Acetyl-CoA + L-Glutamate <=> CoA + N-Acetyl-L-glutamate (R00259, EC 2.3.1.1). Catalysed by amino-acid N-acetyltransferase: argA (ERS450000_00040); glutamate N-acetyltransferase / amino-acid N-acetyltransferase: argJ (ERS450000_02170); N-acetylglutamate synthase: ERS450000_04579.
Step 2: N-Acetyl-L-glutamate => N-Acetyl-L-glutamate 5-phosphate. ATP + N-Acetyl-L-glutamate <=> ADP + N-Acetyl-L-glutamate 5-phosphate (R02649, EC 2.7.2.8). Catalysed by acetylglutamate kinase: argB (ERS450000_02169).
Step 3: N-Acetyl-L-glutamate 5-phosphate => N-Acetyl-L-glutamate 5-semialdehyde. N-Acetyl-L-glutamate 5-semialdehyde + Orthophosphate + NADP+ <=> N-Acetyl-L-glutamate 5-phosphate + NADPH + H+ (R03443, EC 1.2.1.38). Catalysed by N-acetyl-gamma-glutamyl-phosphate reductase: argC (ERS450000_02171).
Step 4: N-Acetyl-L-glutamate 5-semialdehyde => N-Acetylornithine. N-Acetylornithine + 2-Oxoglutarate <=> N-Acetyl-L-glutamate 5-semialdehyde + L-Glutamate (R02283, EC 2.6.1.11). Catalysed by acetylornithine/N-succinyldiaminopimelate aminotransferase: argD (ERS450000_02168).
Step 5: N-Acetylornithine <=> L-Ornithine. N-Acetylornithine + L-Glutamate <=> L-Ornithine + N-Acetyl-L-glutamate (R02282, EC 2.3.1.35). Catalysed by glutamate N-acetyltransferase / amino-acid N-acetyltransferase: argJ.

Reaction sequence 2:
Step 1: Carbamoyl phosphate + L-Ornithine => L-Citrulline. Carbamoyl phosphate + L-Ornithine <=> Orthophosphate + L-Citrulline (R01398, EC 2.1.3.3). Catalysed by ornithine carbamoyltransferase: argF (ERS450000_02167).
Step 2: L-Citrulline + L-Aspartate => N-(L-Arginino)succinate. ATP + L-Citrulline + L-Aspartate <=> AMP + Diphosphate + N-(L-Arginino)succinate (R01954, EC 6.3.4.5). Catalysed by argininosuccinate synthase: argG (ERS450000_02146).
Step 3: N-(L-Arginino)succinate => L-Arginine + Fumarate. N-(L-Arginino)succinate <=> Fumarate + L-Arginine (R01086, EC 4.3.2.1). Catalysed by argininosuccinate lyase: argH (ERS450000_02145).

Reaction sequence 3 (genes listed for only part of it):
Step 1: Ammonia => L-Glutamine. ATP + L-Glutamate + Ammonia <=> ADP + Orthophosphate + L-Glutamine (R00253, EC 6.3.1.2). Catalysed by glutamine synthetase: glnA_1 (ERS450000_00644), glnT (ERS450000_01999), glnA_2 (ERS450000_02470), glnA_3 (ERS450000_02493).
Step 2: L-Glutamine => Carbamoyl phosphate. 2 ATP + L-Glutamine + HCO3- + H2O <=> 2 ADP + Orthophosphate + L-Glutamate + Carbamoyl phosphate (R00575, EC 6.3.5.5). Catalysed by carbamoyl-phosphate synthase large subunit: carB (ERS450000_00436); carbamoyl-phosphate synthase small subunit: carA (ERS450000_00435).
Step 3: Carbamoyl phosphate => L-Citrulline. Reaction R01398 (argF), as in step 1 of reaction sequence 2.
Step 4: L-Citrulline => N-(L-Arginino)succinate. Reaction R01954 (argG), as in step 2 of reaction sequence 2.
Step 5: N-(L-Arginino)succinate => L-Arginine. Reaction R01086 (argH), as in step 3 of reaction sequence 2.
Step 6: L-Arginine => CO2 + Ammonia. Reaction R13308.

Further reactions:
- L-Glutamate <=> Ammonia. L-Glutamate + NAD+ + H2O <=> 2-Oxoglutarate + Ammonia + NADH + H+ (R00243, EC 1.4.1.2). Catalysed by glutamate dehydrogenase: gdhB_2 (ERS450000_02814), gdhB_3 (ERS450000_02884).
- L-Glutamate <=> Ammonia. L-Glutamate + NADP+ + H2O <=> 2-Oxoglutarate + Ammonia + NADPH + H+ (R00248, EC 1.4.1.4). Catalysed by glutamate dehydrogenase (NADP+): gdhA (ERS450000_05341).
- L-Arginine <=> L-Citrulline. L-Arginine + H2O <=> L-Citrulline + Ammonia (R00552, EC 3.5.3.6). Catalysed by arginine deiminase: arcA_1 (ERS450000_00798), arcA_2 (ERS450000_05000).
- L-Glutamine => Ammonia. L-Glutamine + H2O <=> L-Glutamate + Ammonia (R00256, EC 3.5.1.2, 6.3.5.5). Catalysed by carbamoyl-phosphate synthase large subunit: carB; carbamoyl-phosphate synthase small subunit: carA; phosphoribosylformylglycinamidine synthase subunit PurQ / glutaminase: purQ (ERS450000_03655).
- Urea <=> Urea-1-carboxylate. ATP + Urea + HCO3- <=> ADP + Orthophosphate + Urea-1-carboxylate (R00774, EC 6.3.4.6). Catalysed by urea/guanidine carboxylase: kipI_1 (ERS450000_00322), kipI_3 (ERS450000_01878).
- Urea-1-carboxylate => CO2. Urea-1-carboxylate + H2O <=> 2 CO2 + 2 Ammonia (R00005, EC 3.5.1.54). Catalysed by allophanate hydrolase: gatA_2 (ERS450000_01879).
- Urea => Ammonia + HCO3-. Urea + 2 H2O <=> HCO3- + 2 Ammonia (R13420, EC 3.5.1.5). Catalysed by urease subunit alpha: ureC (ERS450000_01569); urease subunit beta: ureB (ERS450000_01570); urease subunit gamma: ureA (ERS450000_01571).
- 2-Oxoglutarate => L-Glutamate. L-Alanine + 2-Oxoglutarate <=> Pyruvate + L-Glutamate (R00258, EC 2.6.1.2). Catalysed by alanine-synthesizing transaminase: ERS450000_04440.

This pathway is Arginine biosynthesis - Nocardia farcinica NCTC11134.
KEGG pathway nfr00220
Class: Metabolism > Amino acid metabolism

Modules complete in this genome:
- Ornithine biosynthesis, glutamate => ornithine (M00028)
- Arginine biosynthesis, ornithine => arginine (M00844)
